2872_or_mb1_mdr_rdr_dp_mb2_lib_bz_fix (JorgeAEP/JorgeEspejel_MasterThesis): Glycerophospholipid metabolism
Organism: an organism or community that the file does not name
58 reactions and 23 genes.
The model file names no subsystems; reactions are grouped by the subsystem or pathway that their identifiers have in BiGG, VMH, KEGG or MetaCyc, so a group may be only a fragment of its pathway.

- 2-Acyl-sn-glycero-3-phosphoethanolamine (n-C18:1) + ATP + Octadecenoate (n-C18:1) -> AMP + Phosphatidylethanolamine (dioctadec-11-enoyl, n-C18:1) + Diphosphate in the cytosol. 2-acyl-glycerophospho-ethanolamine acyltransferase (n-C18:1), encoded by JOKHFD_00830.
- 2-Acyl-sn-glycero-3-phosphoglycerol (n-C14:0) + ATP + Tetradecanoate (n-C14:0) -> AMP + Phosphatidylglycerol (ditetradecanoyl, n-C14:0) + Diphosphate in the cytosol. 2-acyl-glycerophospho-glycerol acyltransferase (n-C14:0), encoded by JOKHFD_00830.
- 2-Acyl-sn-glycero-3-phosphoglycerol (n-C18:1) + ATP + Octadecenoate (n-C18:1) -> AMP + Phosphatidylglycerol (dioctadec-11-enoyl, n-C18:1) + Diphosphate in the cytosol. 2-acyl-glycerophospho-glycerol acyltransferase (n-C18:1), encoded by JOKHFD_00830.
- Dodecanoyl-ACP (n-C12:0ACP) + H+ + Phosphate -> Acyl carrier protein + Dodecanoly-phosphate (n-C12:0) in the cytosol. Acyl-(acyl carrier protein):phosphate acyltransferase (C12:0), no gene assigned.
- Dodecanoly-phosphate (n-C12:0) + H2O -> Dodecanoate (n-C12:0) + 2 H+ + Phosphate in the cytosol. Acylphosphatase (C12:0), encoded by JOKHFD_01310.
- 2-Acyl-sn-glycero-3-phosphoethanolamine (n-C12:0) + ATP + Dodecanoate (n-C12:0) -> AMP + Phosphatidylethanolamine (didodecanoyl, n-C12:0) + Diphosphate in the cytosol. 2-acyl-glycerophospho-ethanolamine acyltransferase (n-C12:0), encoded by JOKHFD_00830.
- 2-Acyl-sn-glycero-3-phosphoglycerol (n-C12:0) + ATP + Dodecanoate (n-C12:0) -> AMP + Phosphatidylglycerol (didodecanoyl, n-C12:0) + Diphosphate in the cytosol. 2-acyl-glycerophospho-glycerol acyltransferase (n-C12:0), encoded by JOKHFD_00830.
- H+ + Phosphate + Cis-tetradec-7-enoyl-[acyl-carrier protein] (n-C14:1) -> Acyl carrier protein + Tetradecanoyl-phosphate (n-C14:1) in the cytosol. Acyl-(acyl carrier protein):phosphate acyltransferase (C14:1), no gene assigned.
- H2O + Tetradecanoyl-phosphate (n-C14:1) -> 2 H+ + Phosphate + Tetradecenoate (n-C14:1) in the cytosol. Acylphosphatase (C14:1), encoded by JOKHFD_01310.
- 2-Acyl-sn-glycero-3-phosphoethanolamine (n-C14:1) + ATP + Tetradecenoate (n-C14:1) -> AMP + Phosphatidylethanolamine (ditetradec-7-enoyl, n-C14:1) + Diphosphate in the cytosol. 2-acyl-glycerophospho-ethanolamine acyltransferase (n-C14:1), encoded by JOKHFD_00830.
- 2-Acyl-sn-glycero-3-phosphoglycerol (n-C14:1) + ATP + Tetradecenoate (n-C14:1) -> AMP + Phosphatidylglycerol (ditetradec-7-enoyl, n-C14:1) + Diphosphate in the cytosol. 2-acyl-glycerophospho-glycerol acyltransferase (n-C14:1), encoded by JOKHFD_00830.
- 1,2-Diacyl-sn-glycerol (dihexadecanoyl, n-C16:0) + ATP -> ADP + H+ + 1,2-dihexadecanoyl-sn-glycerol 3-phosphate in the cytosol. Diacylglycerol kinase (n-C16:0) (EC 2.7.1.107), encoded by JOKHFD_01315 or JOKHFD_02976 or JOKHFD_03860.
- CTP + H+ + 1,2-dihexadecanoyl-sn-glycerol 3-phosphate -> CDP-1,2-dihexadecanoylglycerol + Diphosphate in the cytosol. CDP-diacylglycerol synthetase (n-C16:0) (EC 2.7.7.41), encoded by JOKHFD_00252.
- CDP-1,2-dihexadecanoylglycerol + Myo-Inositol -> CMP + H+ + Phosphatidyl 1D myo inositol in the cytosol. CDPPT160, encoded by JOKHFD_03969.
- CDP-1,2-dihexadecanoylglycerol + Glycerol 3-phosphate -> CMP + H+ + Phosphatidylglycerophosphate (dihexadecanoyl, n-C16:0) in the cytosol. Phosphatidylglycerol synthase (n-C16:0) (EC 2.7.8.5), encoded by JOKHFD_03578 or JOKHFD_03917.
- CDP-1,2-dihexadecanoylglycerol + L-Serine -> CMP + H+ + Phosphatidylserine (dihexadecanoyl, n-C16:0) in the cytosol. Phosphatidylserine syntase (n-C16:0) (EC 2.7.8.8), no gene assigned.
- H+ + Phosphatidylserine (dihexadecanoyl, n-C16:0) -> CO2 + Phosphatidylethanolamine (dihexadecanoyl, n-C16:0) in the cytosol. Phosphatidylserine decarboxylase (n-C16:0) (EC 4.1.1.65), no gene assigned.
- Dihydroxyacetone phosphate + H+ + Nicotinamide adenine dinucleotide - reduced <-> Glycerol 3-phosphate + Nicotinamide adenine dinucleotide in the cytosol. Glycerol 3 phosphate dehydrogenase  NAD (EC 1.1.1.8, 1.1.1.94), encoded by JOKHFD_00311.
- Glycerol 3-phosphate + Palmitoyl-ACP (n-C16:0ACP) -> 1-hexadecanoyl-sn-glycerol 3-phosphate + Acyl carrier protein in the cytosol. Glycerol-3-phosphate acyltransferase (C16:0) (EC 2.3.1.15), encoded by JOKHFD_03130.
- 1-hexadecanoyl-sn-glycerol 3-phosphate + Palmitoyl-ACP (n-C16:0ACP) -> Acyl carrier protein + 1,2-dihexadecanoyl-sn-glycerol 3-phosphate in the cytosol. 1-hexadecanoyl-sn-glycerol 3-phosphate O-acyltransferase (n-C16:0) (EC 2.3.1.51), encoded by JOKHFD_00117 or JOKHFD_01760 or JOKHFD_03131.
- Glycerol 3-phosphate + Cis-hexadec-9-enoyl-[acyl-carrier protein] (n-C16:1) -> 1-hexadec-9-enoyl-sn-glycerol 3-phosphate + Acyl carrier protein in the cytosol. Glycerol-3-phosphate acyltransferase (C16:1) (EC 2.3.1.15), no gene assigned.
- 1-hexadec-9-enoyl-sn-glycerol 3-phosphate + Cis-hexadec-9-enoyl-[acyl-carrier protein] (n-C16:1) -> Acyl carrier protein + 1,2-dihexadec-9-enoyl-sn-glycerol 3-phosphate in the cytosol. 1-hexadec-7-enoyl-sn-glycerol 3-phosphate O-acyltransferase (n-C16:1) (EC 2.3.1.51), encoded by JOKHFD_01760.
- Glycerol 3-phosphate + Octadecanoyl-ACP (n-C18:0ACP) -> 1-octadecanoyl-sn-glycerol 3-phosphate + Acyl carrier protein in the cytosol. Glycerol-3-phosphate acyltransferase (C18:0) (EC 2.3.1.15), no gene assigned.
- 1-octadecanoyl-sn-glycerol 3-phosphate + Octadecanoyl-ACP (n-C18:0ACP) -> Acyl carrier protein + 1,2-dioctadecanoyl-sn-glycerol 3-phosphate in the cytosol. 1-octadecanoyl-sn-glycerol 3-phosphate O-acyltransferase (n-C18:0) (EC 2.3.1.51), encoded by JOKHFD_01760.
- CTP + H+ + 1,2-dioctadecanoyl-sn-glycerol 3-phosphate -> CDP-1,2-dioctadecanoylglycerol + Diphosphate in the cytosol. CDP-diacylglycerol synthetase (n-C18:0) (EC 2.7.7.41), no gene assigned.
- CDP-1,2-dioctadecanoylglycerol + L-Serine -> CMP + H+ + Phosphatidylserine (dioctadecanoyl, n-C18:0) in the cytosol. Phosphatidylserine syntase (n-C18:0) (EC 2.7.8.8), no gene assigned.
- H+ + Phosphatidylserine (dioctadecanoyl, n-C18:0) -> CO2 + Phosphatidylethanolamine (dioctadecanoyl, n-C18:0) in the cytosol. Phosphatidylserine decarboxylase (n-C18:0) (EC 4.1.1.65), no gene assigned.
- Glycerol 3-phosphate + Cis-octadec-11-enoyl-[acyl-carrier protein] (n-C18:1) -> 1-octadec-11-enoyl-sn-glycerol 3-phosphate + Acyl carrier protein in the cytosol. Glycerol-3-phosphate acyltransferase (C18:1) (EC 2.3.1.15), no gene assigned.
- 1-octadec-11-enoyl-sn-glycerol 3-phosphate + Cis-octadec-11-enoyl-[acyl-carrier protein] (n-C18:1) -> Acyl carrier protein + 1,2-dioctadec-11-enoyl-sn-glycerol 3-phosphate in the cytosol. 1-octadec-7-enoyl-sn-glycerol 3-phosphate O-acyltransferase (n-C18:1) (EC 2.3.1.51), encoded by JOKHFD_01760.
- 2-hexadec-9-enoyl-sn-glycerol 3-phosphate + H2O -> Glycerol 3-phosphate + 2 H+ + Hexadecenoate (n-C16:1) in the cytosol. Lysophospholipase L2 (2-acylglycerophosphotidate, n-C16:1), no gene assigned.
- 2-Acyl-sn-glycero-3-phosphoethanolamine (n-C16:1) + ATP + Hexadecenoate (n-C16:1) -> AMP + Phosphatidylethanolamine (dihexadec-9enoyl, n-C16:1) + Diphosphate in the cytosol. 2-acyl-glycerophospho-ethanolamine acyltransferase (n-C16:1), encoded by JOKHFD_00830.
- 2-Acyl-sn-glycero-3-phosphoglycerol (n-C16:1) + ATP + Hexadecenoate (n-C16:1) -> AMP + Phosphatidylglycerol (dihexadec-9-enoyl, n-C16:1) + Diphosphate in the cytosol. 2-acyl-glycerophospho-glycerol acyltransferase (n-C16:1), encoded by JOKHFD_00830.
- 2-Acyl-sn-glycero-3-phosphoethanolamine (n-C16:0) + H2O -> Sn-Glycero-3-phosphoethanolamine + H+ + Hexadecanoate (n-C16:0) in the cytosol. Lysophospholipase L2 (2-acylglycerophosphoethanolamine, n-C16:0) (EC 3.1.1.5), encoded by JOKHFD_03654.
- Sn-Glycero-3-phosphoethanolamine + H2O -> Ethanolamine + Glycerol 3-phosphate + H+ in the cytosol. Glycerophosphodiester phosphodiesterase (Glycerophosphoethanolamine) (EC 3.1.4.2, 3.1.4.46), encoded by JOKHFD_00907 or JOKHFD_00922 or JOKHFD_01860 or JOKHFD_02423 or JOKHFD_03876.
- 2-Acyl-sn-glycero-3-phosphoethanolamine (n-C16:0) + ATP + Hexadecanoate (n-C16:0) -> AMP + Phosphatidylethanolamine (dihexadecanoyl, n-C16:0) + Diphosphate in the cytosol. 2-acyl-glycerophospho-ethanolamine acyltransferase (n-C16:0) (EC 2.3.1.40), encoded by JOKHFD_00830.
- 2-Acyl-sn-glycero-3-phosphoglycerol (n-C16:0) + ATP + Hexadecanoate (n-C16:0) -> AMP + Phosphatidylglycerol (dihexadecanoyl, n-C16:0) + Diphosphate in the cytosol. 2-acyl-glycerophospho-glycerol acyltransferase (n-C16:0), encoded by JOKHFD_00830.
- 2-Acyl-sn-glycero-3-phosphoethanolamine (n-C18:0) + H2O -> Sn-Glycero-3-phosphoethanolamine + H+ + Octadecanoate (n-C18:0) in the cytosol. Lysophospholipase L2 (2-acylglycerophosphoethanolamine, n-C18:0) (EC 3.1.1.5), encoded by JOKHFD_00785 or JOKHFD_03654 or (JOKHFD_00608 and JOKHFD_03628).
- 2-Acyl-sn-glycero-3-phosphoethanolamine (n-C18:0) + ATP + Octadecanoate (n-C18:0) -> AMP + Phosphatidylethanolamine (dioctadecanoyl, n-C18:0) + Diphosphate in the cytosol. 2-acyl-glycerophospho-ethanolamine acyltransferase (n-C18:0) (EC 2.3.1.40), encoded by JOKHFD_00830.
- 2-Acyl-sn-glycero-3-phosphoglycerol (n-C18:0) + ATP + Octadecanoate (n-C18:0) -> AMP + Phosphatidylglycerol (dioctadecanoyl, n-C18:0) + Diphosphate in the cytosol. 2-acyl-glycerophospho-glycerol acyltransferase (n-C18:0), encoded by JOKHFD_00830.
- 2-Acyl-sn-glycero-3-phosphoglycerol (n-C16:0) + H2O -> Glycerophosphoglycerol + H+ + Hexadecanoate (n-C16:0) in the cytosol. Lysophospholipase L2 (2-acylglycerophosphoglycerol, n-C16:0), no gene assigned.
- Glycerophosphoglycerol + H2O -> Glycerol 3-phosphate + Glycerol + H+ in the cytosol. Glycerophosphodiester phosphodiesterase (Glycerophosphoglycerol) (EC 3.1.4.46), encoded by JOKHFD_00922 or JOKHFD_02423.
- H2O + Phosphatidylglycerophosphate (dihexadecanoyl, n-C16:0) -> Phosphatidylglycerol (dihexadecanoyl, n-C16:0) + Phosphate in the periplasm. Phosphatidylglycerol phosphate phosphatase (periplasm, n-C16:0) (EC 3.1.3.27), no gene assigned.
- H2O + Phosphatidylglycerol (dihexadecanoyl, n-C16:0) -> 2-Acyl-sn-glycero-3-phosphoglycerol (n-C16:0) + H+ + Hexadecanoate (n-C16:0) in the periplasm. Phospholipase A1 (phosphatidylglycerol, n-C16:0) (periplasm), no gene assigned.
- H2O + 1,2-dihexadec-9-enoyl-sn-glycerol 3-phosphate -> 2-hexadec-9-enoyl-sn-glycerol 3-phosphate + Hexadecenoate (n-C16:1) in the periplasm. Phospholipase A1 (phosphatidate, n-C16:1) (periplasm), no gene assigned.
- H2O + Phosphatidylethanolamine (didodecanoyl, n-C12:0) -> 2-Acyl-sn-glycero-3-phosphoethanolamine (n-C12:0) + Dodecanoate (n-C12:0) + H+ in the periplasm. Phospholipase A1 (phosphatidylethanolamine, n-C12:0) (periplasm), no gene assigned.
- H2O + Phosphatidylethanolamine (ditetradec-7-enoyl, n-C14:1) -> 2-Acyl-sn-glycero-3-phosphoethanolamine (n-C14:1) + H+ + Tetradecenoate (n-C14:1) in the periplasm. Phospholipase A1 (phosphatidylethanolamine, n-C14:1) (periplasm), no gene assigned.
- H2O + Phosphatidylethanolamine (dihexadecanoyl, n-C16:0) -> 2-Acyl-sn-glycero-3-phosphoethanolamine (n-C16:0) + H+ + Hexadecanoate (n-C16:0) in the periplasm. Phospholipase A1 (phosphatidylethanolamine, n-C16:0) (periplasm) (EC 3.1.1.32), no gene assigned.
- H2O + Phosphatidylethanolamine (dihexadec-9enoyl, n-C16:1) -> 2-Acyl-sn-glycero-3-phosphoethanolamine (n-C16:1) + H+ + Hexadecenoate (n-C16:1) in the periplasm. Phospholipase A1 (phosphatidylethanolamine, n-C16:1) (periplasm), no gene assigned.
- H2O + Phosphatidylethanolamine (dioctadecanoyl, n-C18:0) -> 2-Acyl-sn-glycero-3-phosphoethanolamine (n-C18:0) + H+ + Octadecanoate (n-C18:0) in the periplasm. Phospholipase A1 (phosphatidylethanolamine, n-C18:0) (periplasm) (EC 3.1.1.32), no gene assigned.
- H2O + Phosphatidylethanolamine (dioctadec-11-enoyl, n-C18:1) -> 2-Acyl-sn-glycero-3-phosphoethanolamine (n-C18:1) + H+ + Octadecenoate (n-C18:1) in the periplasm. Phospholipase A1 (phosphatidylethanolamine, n-C18:1) (periplasm), no gene assigned.
- H2O + Phosphatidylglycerol (didodecanoyl, n-C12:0) -> 2-Acyl-sn-glycero-3-phosphoglycerol (n-C12:0) + Dodecanoate (n-C12:0) + H+ in the periplasm. Phospholipase A1 (phosphatidylglycerol, n-C12:0) (periplasm), no gene assigned.
- H2O + Phosphatidylglycerol (ditetradecanoyl, n-C14:0) -> 2-Acyl-sn-glycero-3-phosphoglycerol (n-C14:0) + H+ + Tetradecanoate (n-C14:0) in the periplasm. Phospholipase A1 (phosphatidylglycerol, n-C14:0) (periplasm), no gene assigned.
- H2O + Phosphatidylglycerol (ditetradec-7-enoyl, n-C14:1) -> 2-Acyl-sn-glycero-3-phosphoglycerol (n-C14:1) + H+ + Tetradecenoate (n-C14:1) in the periplasm. Phospholipase A1 (phosphatidylglycerol, n-C14:1) (periplasm), no gene assigned.
- H2O + Phosphatidylglycerol (dihexadec-9-enoyl, n-C16:1) -> 2-Acyl-sn-glycero-3-phosphoglycerol (n-C16:1) + H+ + Hexadecenoate (n-C16:1) in the periplasm. Phospholipase A1 (phosphatidylglycerol, n-C16:1) (periplasm), no gene assigned.
- H2O + Phosphatidylglycerol (dioctadecanoyl, n-C18:0) -> 2-Acyl-sn-glycero-3-phosphoglycerol (n-C18:0) + H+ + Octadecanoate (n-C18:0) in the periplasm. Phospholipase A1 (phosphatidylglycerol, n-C18:0) (periplasm), no gene assigned.
- H2O + Phosphatidylglycerol (dioctadec-11-enoyl, n-C18:1) -> 2-Acyl-sn-glycero-3-phosphoglycerol (n-C18:1) + H+ + Octadecenoate (n-C18:1) in the periplasm. Phospholipase A1 (phosphatidylglycerol, n-C18:1) (periplasm), no gene assigned.
- H2O + 1,2-dioctadec-11-enoyl-sn-glycerol 3-phosphate -> 1-octadec-11-enoyl-sn-glycerol 3-phosphate + H+ + Octadecenoate (n-C18:1) in the periplasm. Phospholipase A2 (phosphatidate, n-C18:1) (periplasm), no gene assigned.
- 1-octadec-11-enoyl-sn-glycerol 3-phosphate + H2O -> Glycerol 3-phosphate + H+ + Octadecenoate (n-C18:1) in the periplasm. Lysophospholipase L1 (2-acylglycerophosphotidate, n-C18:1) (periplasm), no gene assigned.